ecModel (SysBioChalmers/EnzymeConstrained_humanModels): Prostaglandin biosynthesis (part 2 of 2)
Organism: Homo sapiens
401 reactions and 52 genes.

reaction | equation | compartment | EC | gene rule | PMID
HMR_1398No10: (No10) | 2.0276e-07 prot_O14880 [extracellular] + pmet_HMR_1398 [cytosol] -> S-(PGA1)-glutathione [cytosol] | several | - | MGST3 | -
HMR_1398No11: (No11) | 3.7037e-06 prot_O14684 [extracellular] + pmet_HMR_1398 [cytosol] -> S-(PGA1)-glutathione [cytosol] | several | - | PTGES | -
HMR_1398No12: (No12) | 2.0276e-07 prot_P78417 [extracellular] + pmet_HMR_1398 [cytosol] -> S-(PGA1)-glutathione [cytosol] | several | - | GSTO1 | -
HMR_1398No13: (No13) | 2.0276e-07 prot_O60760 [extracellular] + pmet_HMR_1398 [cytosol] -> S-(PGA1)-glutathione [cytosol] | several | - | HPGDS | -
HMR_1398No14: (No14) | 2.0276e-07 prot_Q03013 [extracellular] + pmet_HMR_1398 [cytosol] -> S-(PGA1)-glutathione [cytosol] | several | - | GSTM4 | -
HMR_1398No15: (No15) | 2.0276e-07 prot_O15217 [extracellular] + pmet_HMR_1398 [cytosol] -> S-(PGA1)-glutathione [cytosol] | several | - | GSTA4 | -
HMR_1398No16: (No16) | 2.0276e-07 prot_Q16772 [extracellular] + pmet_HMR_1398 [cytosol] -> S-(PGA1)-glutathione [cytosol] | several | - | GSTA3 | -
HMR_1398No17: (No17) | 2.0276e-07 prot_Q7RTV2 [extracellular] + pmet_HMR_1398 [cytosol] -> S-(PGA1)-glutathione [cytosol] | several | - | GSTA5 | -
HMR_1398No18: (No18) | 2.0276e-07 prot_Q9Y2Q3 [extracellular] + pmet_HMR_1398 [cytosol] -> S-(PGA1)-glutathione [cytosol] | several | - | GSTK1 | -
HMR_1398No19: (No19) | 2.0276e-07 prot_P28161 [extracellular] + pmet_HMR_1398 [cytosol] -> S-(PGA1)-glutathione [cytosol] | several | - | GSTM2 | -
HMR_1398No20: (No20) | 2.0276e-07 prot_P08263 [extracellular] + pmet_HMR_1398 [cytosol] -> S-(PGA1)-glutathione [cytosol] | several | - | GSTA1 | -
HMR_1398No21: (No21) | 2.0276e-07 prot_P09210 [extracellular] + pmet_HMR_1398 [cytosol] -> S-(PGA1)-glutathione [cytosol] | several | - | GSTA2 | -
HMR_1398No22: (No22) | 2.0276e-07 prot_P30711 [extracellular] + pmet_HMR_1398 [cytosol] -> S-(PGA1)-glutathione [cytosol] | several | - | GSTT1 | -
HMR_1384_REVNo2: (reversible) (No2) | 2.8935e-08 prot_Q9H4Y5 [extracellular] + pmet_HMR_1384_REV [cytosol] -> 9-deoxy-delta12-PGD2 [cytosol] + GSH [cytosol] | several | - | GSTO2 | -
HMR_1384_REVNo3: (reversible) (No3) | 2.8935e-08 prot_P09211 [extracellular] + pmet_HMR_1384_REV [cytosol] -> 9-deoxy-delta12-PGD2 [cytosol] + GSH [cytosol] | several | - | GSTP1 | -
HMR_1384_REVNo4: (reversible) (No4) | 2.8935e-08 prot_Q99735 [extracellular] + pmet_HMR_1384_REV [cytosol] -> 9-deoxy-delta12-PGD2 [cytosol] + GSH [cytosol] | several | - | MGST2 | -
HMR_1384_REVNo5: (reversible) (No5) | 2.8935e-08 prot_O43708 [extracellular] + pmet_HMR_1384_REV [cytosol] -> 9-deoxy-delta12-PGD2 [cytosol] + GSH [cytosol] | several | - | GSTZ1 | -
HMR_1384_REVNo6: (reversible) (No6) | 2.8935e-08 prot_P0CG30 [extracellular] + pmet_HMR_1384_REV [cytosol] -> 9-deoxy-delta12-PGD2 [cytosol] + GSH [cytosol] | several | - | GSTT2B | -
HMR_1384_REVNo7: (reversible) (No7) | 2.8935e-08 prot_P09488 [extracellular] + pmet_HMR_1384_REV [cytosol] -> 9-deoxy-delta12-PGD2 [cytosol] + GSH [cytosol] | several | - | GSTM1 | -
HMR_1384_REVNo8: (reversible) (No8) | 2.8935e-08 prot_P46439 [extracellular] + pmet_HMR_1384_REV [cytosol] -> 9-deoxy-delta12-PGD2 [cytosol] + GSH [cytosol] | several | - | GSTM5 | -
HMR_1384_REVNo9: (reversible) (No9) | 2.8935e-08 prot_P21266 [extracellular] + pmet_HMR_1384_REV [cytosol] -> 9-deoxy-delta12-PGD2 [cytosol] + GSH [cytosol] | several | - | GSTM3 | -
HMR_1384_REVNo10: (reversible) (No10) | 2.8935e-08 prot_O14880 [extracellular] + pmet_HMR_1384_REV [cytosol] -> 9-deoxy-delta12-PGD2 [cytosol] + GSH [cytosol] | several | - | MGST3 | -
HMR_1384_REVNo11: (reversible) (No11) | 3.7037e-06 prot_O14684 [extracellular] + pmet_HMR_1384_REV [cytosol] -> 9-deoxy-delta12-PGD2 [cytosol] + GSH [cytosol] | several | - | PTGES | -
HMR_1384_REVNo12: (reversible) (No12) | 2.8935e-08 prot_P78417 [extracellular] + pmet_HMR_1384_REV [cytosol] -> 9-deoxy-delta12-PGD2 [cytosol] + GSH [cytosol] | several | - | GSTO1 | -
HMR_1384_REVNo13: (reversible) (No13) | 2.8935e-08 prot_O60760 [extracellular] + pmet_HMR_1384_REV [cytosol] -> 9-deoxy-delta12-PGD2 [cytosol] + GSH [cytosol] | several | - | HPGDS | -
HMR_1384_REVNo14: (reversible) (No14) | 2.8935e-08 prot_Q03013 [extracellular] + pmet_HMR_1384_REV [cytosol] -> 9-deoxy-delta12-PGD2 [cytosol] + GSH [cytosol] | several | - | GSTM4 | -
HMR_1384_REVNo15: (reversible) (No15) | 2.8935e-08 prot_O15217 [extracellular] + pmet_HMR_1384_REV [cytosol] -> 9-deoxy-delta12-PGD2 [cytosol] + GSH [cytosol] | several | - | GSTA4 | -
HMR_1384_REVNo16: (reversible) (No16) | 2.8935e-08 prot_Q16772 [extracellular] + pmet_HMR_1384_REV [cytosol] -> 9-deoxy-delta12-PGD2 [cytosol] + GSH [cytosol] | several | - | GSTA3 | -
HMR_1384_REVNo17: (reversible) (No17) | 2.8935e-08 prot_Q7RTV2 [extracellular] + pmet_HMR_1384_REV [cytosol] -> 9-deoxy-delta12-PGD2 [cytosol] + GSH [cytosol] | several | - | GSTA5 | -
HMR_1384_REVNo18: (reversible) (No18) | 2.8935e-08 prot_Q9Y2Q3 [extracellular] + pmet_HMR_1384_REV [cytosol] -> 9-deoxy-delta12-PGD2 [cytosol] + GSH [cytosol] | several | - | GSTK1 | -
HMR_1384_REVNo19: (reversible) (No19) | 2.8935e-08 prot_P28161 [extracellular] + pmet_HMR_1384_REV [cytosol] -> 9-deoxy-delta12-PGD2 [cytosol] + GSH [cytosol] | several | - | GSTM2 | -
HMR_1384_REVNo20: (reversible) (No20) | 2.8935e-08 prot_P08263 [extracellular] + pmet_HMR_1384_REV [cytosol] -> 9-deoxy-delta12-PGD2 [cytosol] + GSH [cytosol] | several | - | GSTA1 | -
HMR_1384_REVNo21: (reversible) (No21) | 2.8935e-08 prot_P09210 [extracellular] + pmet_HMR_1384_REV [cytosol] -> 9-deoxy-delta12-PGD2 [cytosol] + GSH [cytosol] | several | - | GSTA2 | -
HMR_1384_REVNo22: (reversible) (No22) | 2.8935e-08 prot_P30711 [extracellular] + pmet_HMR_1384_REV [cytosol] -> 9-deoxy-delta12-PGD2 [cytosol] + GSH [cytosol] | several | - | GSTT1 | -
HMR_1384No2: (No2) | 2.0276e-07 prot_Q9H4Y5 [extracellular] + pmet_HMR_1384 [cytosol] -> S-(9-deoxy-delta12-PGD2)-glutathione [cytosol] | several | - | GSTO2 | -
HMR_1384No3: (No3) | 2.0276e-07 prot_P09211 [extracellular] + pmet_HMR_1384 [cytosol] -> S-(9-deoxy-delta12-PGD2)-glutathione [cytosol] | several | - | GSTP1 | -
HMR_1384No4: (No4) | 2.0276e-07 prot_Q99735 [extracellular] + pmet_HMR_1384 [cytosol] -> S-(9-deoxy-delta12-PGD2)-glutathione [cytosol] | several | - | MGST2 | -
HMR_1384No5: (No5) | 2.0276e-07 prot_O43708 [extracellular] + pmet_HMR_1384 [cytosol] -> S-(9-deoxy-delta12-PGD2)-glutathione [cytosol] | several | - | GSTZ1 | -
HMR_1384No6: (No6) | 2.0276e-07 prot_P0CG30 [extracellular] + pmet_HMR_1384 [cytosol] -> S-(9-deoxy-delta12-PGD2)-glutathione [cytosol] | several | - | GSTT2B | -
HMR_1384No7: (No7) | 2.0276e-07 prot_P09488 [extracellular] + pmet_HMR_1384 [cytosol] -> S-(9-deoxy-delta12-PGD2)-glutathione [cytosol] | several | - | GSTM1 | -
HMR_1384No8: (No8) | 2.0276e-07 prot_P46439 [extracellular] + pmet_HMR_1384 [cytosol] -> S-(9-deoxy-delta12-PGD2)-glutathione [cytosol] | several | - | GSTM5 | -
HMR_1384No9: (No9) | 2.0276e-07 prot_P21266 [extracellular] + pmet_HMR_1384 [cytosol] -> S-(9-deoxy-delta12-PGD2)-glutathione [cytosol] | several | - | GSTM3 | -
HMR_1384No10: (No10) | 2.0276e-07 prot_O14880 [extracellular] + pmet_HMR_1384 [cytosol] -> S-(9-deoxy-delta12-PGD2)-glutathione [cytosol] | several | - | MGST3 | -
HMR_1384No11: (No11) | 3.7037e-06 prot_O14684 [extracellular] + pmet_HMR_1384 [cytosol] -> S-(9-deoxy-delta12-PGD2)-glutathione [cytosol] | several | - | PTGES | -
HMR_1384No12: (No12) | 2.0276e-07 prot_P78417 [extracellular] + pmet_HMR_1384 [cytosol] -> S-(9-deoxy-delta12-PGD2)-glutathione [cytosol] | several | - | GSTO1 | -
HMR_1384No13: (No13) | 2.0276e-07 prot_O60760 [extracellular] + pmet_HMR_1384 [cytosol] -> S-(9-deoxy-delta12-PGD2)-glutathione [cytosol] | several | - | HPGDS | -
HMR_1384No14: (No14) | 2.0276e-07 prot_Q03013 [extracellular] + pmet_HMR_1384 [cytosol] -> S-(9-deoxy-delta12-PGD2)-glutathione [cytosol] | several | - | GSTM4 | -
HMR_1384No15: (No15) | 2.0276e-07 prot_O15217 [extracellular] + pmet_HMR_1384 [cytosol] -> S-(9-deoxy-delta12-PGD2)-glutathione [cytosol] | several | - | GSTA4 | -
HMR_1384No16: (No16) | 2.0276e-07 prot_Q16772 [extracellular] + pmet_HMR_1384 [cytosol] -> S-(9-deoxy-delta12-PGD2)-glutathione [cytosol] | several | - | GSTA3 | -
HMR_1384No17: (No17) | 2.0276e-07 prot_Q7RTV2 [extracellular] + pmet_HMR_1384 [cytosol] -> S-(9-deoxy-delta12-PGD2)-glutathione [cytosol] | several | - | GSTA5 | -
HMR_1384No18: (No18) | 2.0276e-07 prot_Q9Y2Q3 [extracellular] + pmet_HMR_1384 [cytosol] -> S-(9-deoxy-delta12-PGD2)-glutathione [cytosol] | several | - | GSTK1 | -
HMR_1384No19: (No19) | 2.0276e-07 prot_P28161 [extracellular] + pmet_HMR_1384 [cytosol] -> S-(9-deoxy-delta12-PGD2)-glutathione [cytosol] | several | - | GSTM2 | -
HMR_1384No20: (No20) | 2.0276e-07 prot_P08263 [extracellular] + pmet_HMR_1384 [cytosol] -> S-(9-deoxy-delta12-PGD2)-glutathione [cytosol] | several | - | GSTA1 | -
HMR_1384No21: (No21) | 2.0276e-07 prot_P09210 [extracellular] + pmet_HMR_1384 [cytosol] -> S-(9-deoxy-delta12-PGD2)-glutathione [cytosol] | several | - | GSTA2 | -
HMR_1384No22: (No22) | 2.0276e-07 prot_P30711 [extracellular] + pmet_HMR_1384 [cytosol] -> S-(9-deoxy-delta12-PGD2)-glutathione [cytosol] | several | - | GSTT1 | -
HMR_1337_REV: (reversible) | 15-dehydro-prostaglandin D2 + 2 H+ -> 13,14-dihydro-15-keto-PGD2 | cytosol | - | - | -
HMR_1337 | 13,14-dihydro-15-keto-PGD2 -> 15-dehydro-prostaglandin D2 + 2 H+ | cytosol | - | - | -
HMR_1379_REVNo2: (reversible) (No2) | 2.8935e-08 prot_Q9H4Y5 [extracellular] + pmet_HMR_1379_REV [cytosol] -> delta-12-prostaglandin J2 [cytosol] + GSH [cytosol] | several | - | GSTO2 | -
HMR_1379_REVNo3: (reversible) (No3) | 2.8935e-08 prot_P09211 [extracellular] + pmet_HMR_1379_REV [cytosol] -> delta-12-prostaglandin J2 [cytosol] + GSH [cytosol] | several | - | GSTP1 | -
HMR_1379_REVNo4: (reversible) (No4) | 2.8935e-08 prot_Q99735 [extracellular] + pmet_HMR_1379_REV [cytosol] -> delta-12-prostaglandin J2 [cytosol] + GSH [cytosol] | several | - | MGST2 | -
HMR_1379_REVNo5: (reversible) (No5) | 2.8935e-08 prot_O43708 [extracellular] + pmet_HMR_1379_REV [cytosol] -> delta-12-prostaglandin J2 [cytosol] + GSH [cytosol] | several | - | GSTZ1 | -
HMR_1379_REVNo6: (reversible) (No6) | 2.8935e-08 prot_P0CG30 [extracellular] + pmet_HMR_1379_REV [cytosol] -> delta-12-prostaglandin J2 [cytosol] + GSH [cytosol] | several | - | GSTT2B | -
HMR_1379_REVNo7: (reversible) (No7) | 2.8935e-08 prot_P09488 [extracellular] + pmet_HMR_1379_REV [cytosol] -> delta-12-prostaglandin J2 [cytosol] + GSH [cytosol] | several | - | GSTM1 | -
HMR_1379_REVNo8: (reversible) (No8) | 2.8935e-08 prot_P46439 [extracellular] + pmet_HMR_1379_REV [cytosol] -> delta-12-prostaglandin J2 [cytosol] + GSH [cytosol] | several | - | GSTM5 | -
HMR_1379_REVNo9: (reversible) (No9) | 2.8935e-08 prot_P21266 [extracellular] + pmet_HMR_1379_REV [cytosol] -> delta-12-prostaglandin J2 [cytosol] + GSH [cytosol] | several | - | GSTM3 | -
HMR_1379_REVNo10: (reversible) (No10) | 2.8935e-08 prot_O14880 [extracellular] + pmet_HMR_1379_REV [cytosol] -> delta-12-prostaglandin J2 [cytosol] + GSH [cytosol] | several | - | MGST3 | -
HMR_1379_REVNo11: (reversible) (No11) | 3.7037e-06 prot_O14684 [extracellular] + pmet_HMR_1379_REV [cytosol] -> delta-12-prostaglandin J2 [cytosol] + GSH [cytosol] | several | - | PTGES | -
HMR_1379_REVNo12: (reversible) (No12) | 2.8935e-08 prot_P78417 [extracellular] + pmet_HMR_1379_REV [cytosol] -> delta-12-prostaglandin J2 [cytosol] + GSH [cytosol] | several | - | GSTO1 | -
HMR_1379_REVNo13: (reversible) (No13) | 2.8935e-08 prot_O60760 [extracellular] + pmet_HMR_1379_REV [cytosol] -> delta-12-prostaglandin J2 [cytosol] + GSH [cytosol] | several | - | HPGDS | -
HMR_1379_REVNo14: (reversible) (No14) | 2.8935e-08 prot_Q03013 [extracellular] + pmet_HMR_1379_REV [cytosol] -> delta-12-prostaglandin J2 [cytosol] + GSH [cytosol] | several | - | GSTM4 | -
HMR_1379_REVNo15: (reversible) (No15) | 2.8935e-08 prot_O15217 [extracellular] + pmet_HMR_1379_REV [cytosol] -> delta-12-prostaglandin J2 [cytosol] + GSH [cytosol] | several | - | GSTA4 | -
HMR_1379_REVNo16: (reversible) (No16) | 2.8935e-08 prot_Q16772 [extracellular] + pmet_HMR_1379_REV [cytosol] -> delta-12-prostaglandin J2 [cytosol] + GSH [cytosol] | several | - | GSTA3 | -
HMR_1379_REVNo17: (reversible) (No17) | 2.8935e-08 prot_Q7RTV2 [extracellular] + pmet_HMR_1379_REV [cytosol] -> delta-12-prostaglandin J2 [cytosol] + GSH [cytosol] | several | - | GSTA5 | -
HMR_1379_REVNo18: (reversible) (No18) | 2.8935e-08 prot_Q9Y2Q3 [extracellular] + pmet_HMR_1379_REV [cytosol] -> delta-12-prostaglandin J2 [cytosol] + GSH [cytosol] | several | - | GSTK1 | -
HMR_1379_REVNo19: (reversible) (No19) | 2.8935e-08 prot_P28161 [extracellular] + pmet_HMR_1379_REV [cytosol] -> delta-12-prostaglandin J2 [cytosol] + GSH [cytosol] | several | - | GSTM2 | -
HMR_1379_REVNo20: (reversible) (No20) | 2.8935e-08 prot_P08263 [extracellular] + pmet_HMR_1379_REV [cytosol] -> delta-12-prostaglandin J2 [cytosol] + GSH [cytosol] | several | - | GSTA1 | -
HMR_1379_REVNo21: (reversible) (No21) | 2.8935e-08 prot_P09210 [extracellular] + pmet_HMR_1379_REV [cytosol] -> delta-12-prostaglandin J2 [cytosol] + GSH [cytosol] | several | - | GSTA2 | -
HMR_1379_REVNo22: (reversible) (No22) | 2.8935e-08 prot_P30711 [extracellular] + pmet_HMR_1379_REV [cytosol] -> delta-12-prostaglandin J2 [cytosol] + GSH [cytosol] | several | - | GSTT1 | -
HMR_1379No2: (No2) | 2.0276e-07 prot_Q9H4Y5 [extracellular] + pmet_HMR_1379 [cytosol] -> S-(9-deoxy-delta9,12-PGD2)-glutathione [cytosol] | several | - | GSTO2 | -
HMR_1379No3: (No3) | 2.0276e-07 prot_P09211 [extracellular] + pmet_HMR_1379 [cytosol] -> S-(9-deoxy-delta9,12-PGD2)-glutathione [cytosol] | several | - | GSTP1 | -
HMR_1379No4: (No4) | 2.0276e-07 prot_Q99735 [extracellular] + pmet_HMR_1379 [cytosol] -> S-(9-deoxy-delta9,12-PGD2)-glutathione [cytosol] | several | - | MGST2 | -
HMR_1379No5: (No5) | 2.0276e-07 prot_O43708 [extracellular] + pmet_HMR_1379 [cytosol] -> S-(9-deoxy-delta9,12-PGD2)-glutathione [cytosol] | several | - | GSTZ1 | -
HMR_1379No6: (No6) | 2.0276e-07 prot_P0CG30 [extracellular] + pmet_HMR_1379 [cytosol] -> S-(9-deoxy-delta9,12-PGD2)-glutathione [cytosol] | several | - | GSTT2B | -
HMR_1379No7: (No7) | 2.0276e-07 prot_P09488 [extracellular] + pmet_HMR_1379 [cytosol] -> S-(9-deoxy-delta9,12-PGD2)-glutathione [cytosol] | several | - | GSTM1 | -
HMR_1379No8: (No8) | 2.0276e-07 prot_P46439 [extracellular] + pmet_HMR_1379 [cytosol] -> S-(9-deoxy-delta9,12-PGD2)-glutathione [cytosol] | several | - | GSTM5 | -
HMR_1379No9: (No9) | 2.0276e-07 prot_P21266 [extracellular] + pmet_HMR_1379 [cytosol] -> S-(9-deoxy-delta9,12-PGD2)-glutathione [cytosol] | several | - | GSTM3 | -
HMR_1379No10: (No10) | 2.0276e-07 prot_O14880 [extracellular] + pmet_HMR_1379 [cytosol] -> S-(9-deoxy-delta9,12-PGD2)-glutathione [cytosol] | several | - | MGST3 | -
HMR_1379No11: (No11) | 3.7037e-06 prot_O14684 [extracellular] + pmet_HMR_1379 [cytosol] -> S-(9-deoxy-delta9,12-PGD2)-glutathione [cytosol] | several | - | PTGES | -
HMR_1379No12: (No12) | 2.0276e-07 prot_P78417 [extracellular] + pmet_HMR_1379 [cytosol] -> S-(9-deoxy-delta9,12-PGD2)-glutathione [cytosol] | several | - | GSTO1 | -
HMR_1379No13: (No13) | 2.0276e-07 prot_O60760 [extracellular] + pmet_HMR_1379 [cytosol] -> S-(9-deoxy-delta9,12-PGD2)-glutathione [cytosol] | several | - | HPGDS | -
HMR_1379No14: (No14) | 2.0276e-07 prot_Q03013 [extracellular] + pmet_HMR_1379 [cytosol] -> S-(9-deoxy-delta9,12-PGD2)-glutathione [cytosol] | several | - | GSTM4 | -
HMR_1379No15: (No15) | 2.0276e-07 prot_O15217 [extracellular] + pmet_HMR_1379 [cytosol] -> S-(9-deoxy-delta9,12-PGD2)-glutathione [cytosol] | several | - | GSTA4 | -
HMR_1379No16: (No16) | 2.0276e-07 prot_Q16772 [extracellular] + pmet_HMR_1379 [cytosol] -> S-(9-deoxy-delta9,12-PGD2)-glutathione [cytosol] | several | - | GSTA3 | -
HMR_1379No17: (No17) | 2.0276e-07 prot_Q7RTV2 [extracellular] + pmet_HMR_1379 [cytosol] -> S-(9-deoxy-delta9,12-PGD2)-glutathione [cytosol] | several | - | GSTA5 | -
HMR_1379No18: (No18) | 2.0276e-07 prot_Q9Y2Q3 [extracellular] + pmet_HMR_1379 [cytosol] -> S-(9-deoxy-delta9,12-PGD2)-glutathione [cytosol] | several | - | GSTK1 | -
HMR_1379No19: (No19) | 2.0276e-07 prot_P28161 [extracellular] + pmet_HMR_1379 [cytosol] -> S-(9-deoxy-delta9,12-PGD2)-glutathione [cytosol] | several | - | GSTM2 | -
HMR_1379No20: (No20) | 2.0276e-07 prot_P08263 [extracellular] + pmet_HMR_1379 [cytosol] -> S-(9-deoxy-delta9,12-PGD2)-glutathione [cytosol] | several | - | GSTA1 | -
HMR_1379No21: (No21) | 2.0276e-07 prot_P09210 [extracellular] + pmet_HMR_1379 [cytosol] -> S-(9-deoxy-delta9,12-PGD2)-glutathione [cytosol] | several | - | GSTA2 | -
HMR_1379No22: (No22) | 2.0276e-07 prot_P30711 [extracellular] + pmet_HMR_1379 [cytosol] -> S-(9-deoxy-delta9,12-PGD2)-glutathione [cytosol] | several | - | GSTT1 | -
HMR_1367_REVNo2: (reversible) (No2) | 2.8935e-08 prot_Q9H4Y5 [extracellular] + pmet_HMR_1367_REV [cytosol] -> GSH [cytosol] + prostaglandin J2 [cytosol] | several | - | GSTO2 | -
HMR_1367_REVNo3: (reversible) (No3) | 2.8935e-08 prot_P09211 [extracellular] + pmet_HMR_1367_REV [cytosol] -> GSH [cytosol] + prostaglandin J2 [cytosol] | several | - | GSTP1 | -
HMR_1367_REVNo4: (reversible) (No4) | 2.8935e-08 prot_Q99735 [extracellular] + pmet_HMR_1367_REV [cytosol] -> GSH [cytosol] + prostaglandin J2 [cytosol] | several | - | MGST2 | -
HMR_1367_REVNo5: (reversible) (No5) | 2.8935e-08 prot_O43708 [extracellular] + pmet_HMR_1367_REV [cytosol] -> GSH [cytosol] + prostaglandin J2 [cytosol] | several | - | GSTZ1 | -
HMR_1367_REVNo6: (reversible) (No6) | 2.8935e-08 prot_P0CG30 [extracellular] + pmet_HMR_1367_REV [cytosol] -> GSH [cytosol] + prostaglandin J2 [cytosol] | several | - | GSTT2B | -
HMR_1367_REVNo7: (reversible) (No7) | 2.8935e-08 prot_P09488 [extracellular] + pmet_HMR_1367_REV [cytosol] -> GSH [cytosol] + prostaglandin J2 [cytosol] | several | - | GSTM1 | -
HMR_1367_REVNo8: (reversible) (No8) | 2.8935e-08 prot_P46439 [extracellular] + pmet_HMR_1367_REV [cytosol] -> GSH [cytosol] + prostaglandin J2 [cytosol] | several | - | GSTM5 | -
HMR_1367_REVNo9: (reversible) (No9) | 2.8935e-08 prot_P21266 [extracellular] + pmet_HMR_1367_REV [cytosol] -> GSH [cytosol] + prostaglandin J2 [cytosol] | several | - | GSTM3 | -
HMR_1367_REVNo10: (reversible) (No10) | 2.8935e-08 prot_O14880 [extracellular] + pmet_HMR_1367_REV [cytosol] -> GSH [cytosol] + prostaglandin J2 [cytosol] | several | - | MGST3 | -
HMR_1367_REVNo11: (reversible) (No11) | 3.7037e-06 prot_O14684 [extracellular] + pmet_HMR_1367_REV [cytosol] -> GSH [cytosol] + prostaglandin J2 [cytosol] | several | - | PTGES | -
HMR_1367_REVNo12: (reversible) (No12) | 2.8935e-08 prot_P78417 [extracellular] + pmet_HMR_1367_REV [cytosol] -> GSH [cytosol] + prostaglandin J2 [cytosol] | several | - | GSTO1 | -
HMR_1367_REVNo13: (reversible) (No13) | 2.8935e-08 prot_O60760 [extracellular] + pmet_HMR_1367_REV [cytosol] -> GSH [cytosol] + prostaglandin J2 [cytosol] | several | - | HPGDS | -
HMR_1367_REVNo14: (reversible) (No14) | 2.8935e-08 prot_Q03013 [extracellular] + pmet_HMR_1367_REV [cytosol] -> GSH [cytosol] + prostaglandin J2 [cytosol] | several | - | GSTM4 | -
HMR_1367_REVNo15: (reversible) (No15) | 2.8935e-08 prot_O15217 [extracellular] + pmet_HMR_1367_REV [cytosol] -> GSH [cytosol] + prostaglandin J2 [cytosol] | several | - | GSTA4 | -
HMR_1367_REVNo16: (reversible) (No16) | 2.8935e-08 prot_Q16772 [extracellular] + pmet_HMR_1367_REV [cytosol] -> GSH [cytosol] + prostaglandin J2 [cytosol] | several | - | GSTA3 | -
HMR_1367_REVNo17: (reversible) (No17) | 2.8935e-08 prot_Q7RTV2 [extracellular] + pmet_HMR_1367_REV [cytosol] -> GSH [cytosol] + prostaglandin J2 [cytosol] | several | - | GSTA5 | -
HMR_1367_REVNo18: (reversible) (No18) | 3.858e-09 prot_P42330 [extracellular] + pmet_HMR_1367_REV [cytosol] -> GSH [cytosol] + prostaglandin J2 [cytosol] | several | - | AKR1C3 | -
HMR_1367_REVNo19: (reversible) (No19) | 2.8935e-08 prot_Q9Y2Q3 [extracellular] + pmet_HMR_1367_REV [cytosol] -> GSH [cytosol] + prostaglandin J2 [cytosol] | several | - | GSTK1 | -
HMR_1367_REVNo20: (reversible) (No20) | 2.8935e-08 prot_P28161 [extracellular] + pmet_HMR_1367_REV [cytosol] -> GSH [cytosol] + prostaglandin J2 [cytosol] | several | - | GSTM2 | -
HMR_1367_REVNo21: (reversible) (No21) | 2.8935e-08 prot_P08263 [extracellular] + pmet_HMR_1367_REV [cytosol] -> GSH [cytosol] + prostaglandin J2 [cytosol] | several | - | GSTA1 | -
HMR_1367_REVNo22: (reversible) (No22) | 2.8935e-08 prot_P09210 [extracellular] + pmet_HMR_1367_REV [cytosol] -> GSH [cytosol] + prostaglandin J2 [cytosol] | several | - | GSTA2 | -
HMR_1367_REVNo23: (reversible) (No23) | 2.8935e-08 prot_P30711 [extracellular] + pmet_HMR_1367_REV [cytosol] -> GSH [cytosol] + prostaglandin J2 [cytosol] | several | - | GSTT1 | -
HMR_1367No2: (No2) | 2.0276e-07 prot_Q9H4Y5 [extracellular] + pmet_HMR_1367 [cytosol] -> S-(PGJ2)-glutathione [cytosol] | several | - | GSTO2 | -
HMR_1367No3: (No3) | 2.0276e-07 prot_P09211 [extracellular] + pmet_HMR_1367 [cytosol] -> S-(PGJ2)-glutathione [cytosol] | several | - | GSTP1 | -
HMR_1367No4: (No4) | 2.0276e-07 prot_Q99735 [extracellular] + pmet_HMR_1367 [cytosol] -> S-(PGJ2)-glutathione [cytosol] | several | - | MGST2 | -
HMR_1367No5: (No5) | 2.0276e-07 prot_O43708 [extracellular] + pmet_HMR_1367 [cytosol] -> S-(PGJ2)-glutathione [cytosol] | several | - | GSTZ1 | -
HMR_1367No6: (No6) | 2.0276e-07 prot_P0CG30 [extracellular] + pmet_HMR_1367 [cytosol] -> S-(PGJ2)-glutathione [cytosol] | several | - | GSTT2B | -
HMR_1367No7: (No7) | 2.0276e-07 prot_P09488 [extracellular] + pmet_HMR_1367 [cytosol] -> S-(PGJ2)-glutathione [cytosol] | several | - | GSTM1 | -
HMR_1367No8: (No8) | 2.0276e-07 prot_P46439 [extracellular] + pmet_HMR_1367 [cytosol] -> S-(PGJ2)-glutathione [cytosol] | several | - | GSTM5 | -
HMR_1367No9: (No9) | 2.0276e-07 prot_P21266 [extracellular] + pmet_HMR_1367 [cytosol] -> S-(PGJ2)-glutathione [cytosol] | several | - | GSTM3 | -
HMR_1367No10: (No10) | 2.0276e-07 prot_O14880 [extracellular] + pmet_HMR_1367 [cytosol] -> S-(PGJ2)-glutathione [cytosol] | several | - | MGST3 | -
HMR_1367No11: (No11) | 3.7037e-06 prot_O14684 [extracellular] + pmet_HMR_1367 [cytosol] -> S-(PGJ2)-glutathione [cytosol] | several | - | PTGES | -
HMR_1367No12: (No12) | 2.0276e-07 prot_P78417 [extracellular] + pmet_HMR_1367 [cytosol] -> S-(PGJ2)-glutathione [cytosol] | several | - | GSTO1 | -
HMR_1367No13: (No13) | 2.0276e-07 prot_O60760 [extracellular] + pmet_HMR_1367 [cytosol] -> S-(PGJ2)-glutathione [cytosol] | several | - | HPGDS | -
HMR_1367No14: (No14) | 2.0276e-07 prot_Q03013 [extracellular] + pmet_HMR_1367 [cytosol] -> S-(PGJ2)-glutathione [cytosol] | several | - | GSTM4 | -
HMR_1367No15: (No15) | 2.0276e-07 prot_O15217 [extracellular] + pmet_HMR_1367 [cytosol] -> S-(PGJ2)-glutathione [cytosol] | several | - | GSTA4 | -
HMR_1367No16: (No16) | 2.0276e-07 prot_Q16772 [extracellular] + pmet_HMR_1367 [cytosol] -> S-(PGJ2)-glutathione [cytosol] | several | - | GSTA3 | -
HMR_1367No17: (No17) | 2.0276e-07 prot_Q7RTV2 [extracellular] + pmet_HMR_1367 [cytosol] -> S-(PGJ2)-glutathione [cytosol] | several | - | GSTA5 | -
HMR_1367No18: (No18) | 0.00019841 prot_P42330 [extracellular] + pmet_HMR_1367 [cytosol] -> S-(PGJ2)-glutathione [cytosol] | several | - | AKR1C3 | -
HMR_1367No19: (No19) | 2.0276e-07 prot_Q9Y2Q3 [extracellular] + pmet_HMR_1367 [cytosol] -> S-(PGJ2)-glutathione [cytosol] | several | - | GSTK1 | -
HMR_1367No20: (No20) | 2.0276e-07 prot_P28161 [extracellular] + pmet_HMR_1367 [cytosol] -> S-(PGJ2)-glutathione [cytosol] | several | - | GSTM2 | -
HMR_1367No21: (No21) | 2.0276e-07 prot_P08263 [extracellular] + pmet_HMR_1367 [cytosol] -> S-(PGJ2)-glutathione [cytosol] | several | - | GSTA1 | -
HMR_1367No22: (No22) | 2.0276e-07 prot_P09210 [extracellular] + pmet_HMR_1367 [cytosol] -> S-(PGJ2)-glutathione [cytosol] | several | - | GSTA2 | -
HMR_1367No23: (No23) | 2.0276e-07 prot_P30711 [extracellular] + pmet_HMR_1367 [cytosol] -> S-(PGJ2)-glutathione [cytosol] | several | - | GSTT1 | -
HMR_1370_REVNo2: (reversible) (No2) | 2.8935e-08 prot_Q9H4Y5 [extracellular] + pmet_HMR_1370_REV [cytosol] -> GSH [cytosol] + prostaglandin A2 [cytosol] | several | - | GSTO2 | -
HMR_1370_REVNo3: (reversible) (No3) | 2.8935e-08 prot_P09211 [extracellular] + pmet_HMR_1370_REV [cytosol] -> GSH [cytosol] + prostaglandin A2 [cytosol] | several | - | GSTP1 | -
HMR_1370_REVNo4: (reversible) (No4) | 2.8935e-08 prot_Q99735 [extracellular] + pmet_HMR_1370_REV [cytosol] -> GSH [cytosol] + prostaglandin A2 [cytosol] | several | - | MGST2 | -
HMR_1370_REVNo5: (reversible) (No5) | 2.8935e-08 prot_O43708 [extracellular] + pmet_HMR_1370_REV [cytosol] -> GSH [cytosol] + prostaglandin A2 [cytosol] | several | - | GSTZ1 | -
HMR_1370_REVNo6: (reversible) (No6) | 2.8935e-08 prot_P0CG30 [extracellular] + pmet_HMR_1370_REV [cytosol] -> GSH [cytosol] + prostaglandin A2 [cytosol] | several | - | GSTT2B | -
HMR_1370_REVNo7: (reversible) (No7) | 2.8935e-08 prot_P09488 [extracellular] + pmet_HMR_1370_REV [cytosol] -> GSH [cytosol] + prostaglandin A2 [cytosol] | several | - | GSTM1 | -
HMR_1370_REVNo8: (reversible) (No8) | 2.8935e-08 prot_P46439 [extracellular] + pmet_HMR_1370_REV [cytosol] -> GSH [cytosol] + prostaglandin A2 [cytosol] | several | - | GSTM5 | -
HMR_1370_REVNo9: (reversible) (No9) | 2.8935e-08 prot_P21266 [extracellular] + pmet_HMR_1370_REV [cytosol] -> GSH [cytosol] + prostaglandin A2 [cytosol] | several | - | GSTM3 | -
HMR_1370_REVNo10: (reversible) (No10) | 2.8935e-08 prot_O14880 [extracellular] + pmet_HMR_1370_REV [cytosol] -> GSH [cytosol] + prostaglandin A2 [cytosol] | several | - | MGST3 | -
HMR_1370_REVNo11: (reversible) (No11) | 3.7037e-06 prot_O14684 [extracellular] + pmet_HMR_1370_REV [cytosol] -> GSH [cytosol] + prostaglandin A2 [cytosol] | several | - | PTGES | -
HMR_1370_REVNo12: (reversible) (No12) | 2.8935e-08 prot_P78417 [extracellular] + pmet_HMR_1370_REV [cytosol] -> GSH [cytosol] + prostaglandin A2 [cytosol] | several | - | GSTO1 | -
HMR_1370_REVNo13: (reversible) (No13) | 2.8935e-08 prot_O60760 [extracellular] + pmet_HMR_1370_REV [cytosol] -> GSH [cytosol] + prostaglandin A2 [cytosol] | several | - | HPGDS | -
HMR_1370_REVNo14: (reversible) (No14) | 2.8935e-08 prot_Q03013 [extracellular] + pmet_HMR_1370_REV [cytosol] -> GSH [cytosol] + prostaglandin A2 [cytosol] | several | - | GSTM4 | -
HMR_1370_REVNo15: (reversible) (No15) | 2.8935e-08 prot_O15217 [extracellular] + pmet_HMR_1370_REV [cytosol] -> GSH [cytosol] + prostaglandin A2 [cytosol] | several | - | GSTA4 | -
HMR_1370_REVNo16: (reversible) (No16) | 2.8935e-08 prot_Q16772 [extracellular] + pmet_HMR_1370_REV [cytosol] -> GSH [cytosol] + prostaglandin A2 [cytosol] | several | - | GSTA3 | -
HMR_1370_REVNo17: (reversible) (No17) | 2.8935e-08 prot_Q7RTV2 [extracellular] + pmet_HMR_1370_REV [cytosol] -> GSH [cytosol] + prostaglandin A2 [cytosol] | several | - | GSTA5 | -
HMR_1370_REVNo18: (reversible) (No18) | 2.8935e-08 prot_Q9Y2Q3 [extracellular] + pmet_HMR_1370_REV [cytosol] -> GSH [cytosol] + prostaglandin A2 [cytosol] | several | - | GSTK1 | -
HMR_1370_REVNo19: (reversible) (No19) | 2.8935e-08 prot_P28161 [extracellular] + pmet_HMR_1370_REV [cytosol] -> GSH [cytosol] + prostaglandin A2 [cytosol] | several | - | GSTM2 | -
HMR_1370_REVNo20: (reversible) (No20) | 2.8935e-08 prot_P08263 [extracellular] + pmet_HMR_1370_REV [cytosol] -> GSH [cytosol] + prostaglandin A2 [cytosol] | several | - | GSTA1 | -
HMR_1370_REVNo21: (reversible) (No21) | 2.8935e-08 prot_P09210 [extracellular] + pmet_HMR_1370_REV [cytosol] -> GSH [cytosol] + prostaglandin A2 [cytosol] | several | - | GSTA2 | -
HMR_1370_REVNo22: (reversible) (No22) | 2.8935e-08 prot_P30711 [extracellular] + pmet_HMR_1370_REV [cytosol] -> GSH [cytosol] + prostaglandin A2 [cytosol] | several | - | GSTT1 | -
HMR_1370No2: (No2) | 2.0276e-07 prot_Q9H4Y5 [extracellular] + pmet_HMR_1370 [cytosol] -> S-(PGA2)-glutathione [cytosol] | several | - | GSTO2 | -
HMR_1370No3: (No3) | 2.0276e-07 prot_P09211 [extracellular] + pmet_HMR_1370 [cytosol] -> S-(PGA2)-glutathione [cytosol] | several | - | GSTP1 | -
HMR_1370No4: (No4) | 2.0276e-07 prot_Q99735 [extracellular] + pmet_HMR_1370 [cytosol] -> S-(PGA2)-glutathione [cytosol] | several | - | MGST2 | -
HMR_1370No5: (No5) | 2.0276e-07 prot_O43708 [extracellular] + pmet_HMR_1370 [cytosol] -> S-(PGA2)-glutathione [cytosol] | several | - | GSTZ1 | -
HMR_1370No6: (No6) | 2.0276e-07 prot_P0CG30 [extracellular] + pmet_HMR_1370 [cytosol] -> S-(PGA2)-glutathione [cytosol] | several | - | GSTT2B | -
HMR_1370No7: (No7) | 2.0276e-07 prot_P09488 [extracellular] + pmet_HMR_1370 [cytosol] -> S-(PGA2)-glutathione [cytosol] | several | - | GSTM1 | -
HMR_1370No8: (No8) | 2.0276e-07 prot_P46439 [extracellular] + pmet_HMR_1370 [cytosol] -> S-(PGA2)-glutathione [cytosol] | several | - | GSTM5 | -
HMR_1370No9: (No9) | 2.0276e-07 prot_P21266 [extracellular] + pmet_HMR_1370 [cytosol] -> S-(PGA2)-glutathione [cytosol] | several | - | GSTM3 | -
HMR_1370No10: (No10) | 2.0276e-07 prot_O14880 [extracellular] + pmet_HMR_1370 [cytosol] -> S-(PGA2)-glutathione [cytosol] | several | - | MGST3 | -
HMR_1370No11: (No11) | 3.7037e-06 prot_O14684 [extracellular] + pmet_HMR_1370 [cytosol] -> S-(PGA2)-glutathione [cytosol] | several | - | PTGES | -
HMR_1370No12: (No12) | 2.0276e-07 prot_P78417 [extracellular] + pmet_HMR_1370 [cytosol] -> S-(PGA2)-glutathione [cytosol] | several | - | GSTO1 | -
HMR_1370No13: (No13) | 2.0276e-07 prot_O60760 [extracellular] + pmet_HMR_1370 [cytosol] -> S-(PGA2)-glutathione [cytosol] | several | - | HPGDS | -
HMR_1370No14: (No14) | 2.0276e-07 prot_Q03013 [extracellular] + pmet_HMR_1370 [cytosol] -> S-(PGA2)-glutathione [cytosol] | several | - | GSTM4 | -
HMR_1370No15: (No15) | 2.0276e-07 prot_O15217 [extracellular] + pmet_HMR_1370 [cytosol] -> S-(PGA2)-glutathione [cytosol] | several | - | GSTA4 | -
HMR_1370No16: (No16) | 2.0276e-07 prot_Q16772 [extracellular] + pmet_HMR_1370 [cytosol] -> S-(PGA2)-glutathione [cytosol] | several | - | GSTA3 | -
HMR_1370No17: (No17) | 2.0276e-07 prot_Q7RTV2 [extracellular] + pmet_HMR_1370 [cytosol] -> S-(PGA2)-glutathione [cytosol] | several | - | GSTA5 | -
HMR_1370No18: (No18) | 2.0276e-07 prot_Q9Y2Q3 [extracellular] + pmet_HMR_1370 [cytosol] -> S-(PGA2)-glutathione [cytosol] | several | - | GSTK1 | -
HMR_1370No19: (No19) | 2.0276e-07 prot_P28161 [extracellular] + pmet_HMR_1370 [cytosol] -> S-(PGA2)-glutathione [cytosol] | several | - | GSTM2 | -
HMR_1370No20: (No20) | 2.0276e-07 prot_P08263 [extracellular] + pmet_HMR_1370 [cytosol] -> S-(PGA2)-glutathione [cytosol] | several | - | GSTA1 | -
HMR_1370No21: (No21) | 2.0276e-07 prot_P09210 [extracellular] + pmet_HMR_1370 [cytosol] -> S-(PGA2)-glutathione [cytosol] | several | - | GSTA2 | -
HMR_1370No22: (No22) | 2.0276e-07 prot_P30711 [extracellular] + pmet_HMR_1370 [cytosol] -> S-(PGA2)-glutathione [cytosol] | several | - | GSTT1 | -
HMR_1321_REVNo2: (reversible) (No2) | 0.00021368 prot_Q96GP6 [extracellular] + pmet_HMR_1321_REV [cytosol] -> H2O [cytosol] + prostaglandin A2 [cytosol] | several | - | SCARF2 | -
HMR_1345_REV: (reversible) | prostaglandin-PGE2-glyceryl ester -> H2O + prostaglandin-PGB2-glyceryl ester | cytosol | - | - | -
HMR_1345 | H2O + prostaglandin-PGB2-glyceryl ester -> prostaglandin-PGE2-glyceryl ester | cytosol | - | - | -
HMR_1344_REVNo1: (reversible) (No1) | NADP+ [cytosol] + prostaglandin-PGE2-glyceryl ester [cytosol] + 5.5556e-06 prot_P15428 [extracellular] -> 15-oxo-prostaglandin E2-glyceryl ester [cytosol] + H+ [cytosol] + NADPH [cytosol] | several | - | HPGD | -
HMR_1344No1: (No1) | 15-oxo-prostaglandin E2-glyceryl ester [cytosol] + H+ [cytosol] + NADPH [cytosol] + 5.5556e-06 prot_P15428 [extracellular] -> NADP+ [cytosol] + prostaglandin-PGE2-glyceryl ester [cytosol] | several | - | HPGD | -
HMR_1321No2: (No2) | pmet_HMR_1321 [cytosol] + 0.00021368 prot_Q96GP6 [extracellular] -> prostaglandin E2 [cytosol] | several | - | SCARF2 | -
HMR_1333 | H2O + prostaglandin J2 -> prostaglandin D2 | endoplasmic reticulum | - | - | -
HMR_1333_REV: (reversible) | prostaglandin D2 -> H2O + prostaglandin J2 | endoplasmic reticulum | - | - | -
HMR_1335_REV: (reversible) | prostaglandin D2 -> delta-12-prostaglandin J2 + H2O | endoplasmic reticulum | - | - | -
HMR_1335 | delta-12-prostaglandin J2 + H2O -> prostaglandin D2 | endoplasmic reticulum | - | - | -